AGORA 1.03 Actinomyces turicensis ACS-279-V-Col4: genome-scale metabolic model of Actinomyces turicensis ACS-279-V-Col4
AGORA reconstructs the metabolism of human gut microbes semi-automatically (Magnusdottir et al. 2017, PMID 27893703).

The model has 1129 reactions, 1005 metabolites and 589 genes. Metabolites by compartment: cytosol 879, extracellular space 126.

Subsystems (reactions, genes):
- Transport, extracellular: 141, 62
- Glycerophospholipid metabolism: 139, 18
- Exchange/demand reaction: 136, 100
- Fatty acid synthesis: 102, 7
- Nucleotide interconversion: 66, 33
- Cell wall biosynthesis: 51, 22
- Valine, leucine, and isoleucine metabolism: 29, 18
- Folate metabolism: 25, 14
- Glycolysis/gluconeogenesis: 24, 25
- Citric acid cycle: 20, 16
- Peptide metabolism: 18, 5
- Pentose phosphate pathway: 18, 25
- Arginine and proline metabolism: 17, 11
- Ubiquinone and other terpenoid-quinone biosynthesis: 17, 10
- Pyruvate metabolism: 16, 18
- Glycine, serine, alanine, and threonine metabolism: 14, 15
- NAD metabolism: 13, 9
- CoA synthesis: 12, 13
- Purine synthesis: 12, 13
- Methionine and cysteine metabolism: 12, 9
- Pyrimidine synthesis: 12, 13
- Histidine metabolism: 12, 13
- Purine catabolism: 11, 10
- Terpenoid backbone biosynthesis: 11, 7
- Phenylalanine metabolism: 11, 11
- Aminosugar metabolism: 10, 12
- Reactions with no subsystem: 10, 27
- Lysine metabolism: 9, 6
- Tryptophan metabolism: 9, 6
- Fructose and mannose metabolism: 9, 12
- Propanoate metabolism: 8, 12
- Vitamin B6 metabolism: 8, 6
- Vitamin B12 metabolism: 8, 6
- Starch and sucrose metabolism: 8, 4
- Thiamine metabolism: 8, 7
- Inositol phosphate metabolism: 7, 7
- Pentose and glucuronate interconversions: 7, 11
- Alanine and aspartate metabolism: 7, 6
- Heme synthesis: 7, 7
- Pyrimidine catabolism: 7, 2
- Glutamate metabolism: 6, 6
- Tyrosine metabolism: 4, 5
- Butanoate metabolism: 4, 3
- Nucleotide salvage pathway: 4, 5
- Vitamin B2 metabolism: 4, 3
- Urea cycle: 4, 3
- Galactose metabolism: 3, 5
- Cholesterol metabolism: 3, 4
- Unassigned: 3, 3
- beta-Alanine metabolism: 2, 2
- Fatty acid oxidation: 2, 0
- Glutathione metabolism: 2, 5
- Nucleotide sugar metabolism: 2, 2
- tRNA Charging: 2, 2
- Miscellaneous: 2, 0
- Squalene and cholesterol synthesis: 2, 2
- Lipopolysaccharide biosynthesis: 2, 2
- Glyoxylate and dicarboxylate metabolism: 2, 2
- Plant polysaccharide degradation: 2, 2
- ROS detoxification: 2, 2
- Sulfur metabolism: 2, 2
- Methane metabolism: 1, 1
- Ascorbate and aldarate metabolism: 1, 1
- Tetrahydrobiopterin metabolism: 1, 1
- Oxidative phosphorylation: 1, 1
- Vitamin A metabolism: 1, 2
- Lipoate metabolism: 1, 1
- Others: 1, 1
- CoA catabolism: 1, 2
- Bile acid synthesis: 1, 2

Biomass reaction biomass225: 0.0079397 10-Formyltetrahydrofolate + 0.0079397 2-Demethylmenaquinone 8 + 0.0079397 5-Methyltetrahydrofolate + 0.0079397 acyl carrier protein + 0.0018061 Peptidoglycan polymer (n subunits) + 0.0079397 Adenosylcobalamin + 0.0018061 Anteisoheptadecanoyllipoteichoic acid (n=24), linked, unsubstituted + 0.0018061 Anteisoheptadecanoyllipoteichoic acid (n=24), linked, N-acetyl-D-glucosamine + 0.0018061 Anteisoheptadecanoyllipoteichoic acid (n=24), linked, D-alanine substituted + 0.0018061 Anteisoheptadecanoyllipoteichoic acid (n=24), linked, glucose substituted + 0.26756 L-alanine + 0.0079397 S-Adenosyl-L-methionine + 0.1934 L-argininium(1+) + 0.14833 L-asparagine + 0.14833 L-aspartate(1-) + 41.2914 ATP + 0.0079397 calcium(2+) + 0.0079397 Chloride + 0.0085871 cardiolipin (tetraoctadecanoyl, n-C18:0) + 0.0085871 cardiolipin (14-methyl-hexadecanoyl, anteiso-C17) + 0.0085871 cardiolipin (15-methyl-hexadecanoyl, iso-C17) + 0.0079397 Coenzyme A + 0.0079397 Co2+ + 0.026124 CTP + 0.0079397 Cu2+ + 0.056954 L-cysteine + 0.011507 dATP + 0.015365 dCTP + 0.015365 dGTP + DNA replication + 0.011507 dTTP + 0.0079397 Flavin adenine dinucleotide oxidized + 0.0079397 Fe2+ + 0.0079397 Fe3+ + 0.26101 L-glutamine + 0.26101 L-glutamate(1-) + 0.40933 Glycine + 0.0018061 glycerol teichoic acid (n=45), linked, unsubstituted + 0.0018061 glycerol teichoic acid (n=45), linked, D-ala substituted + 0.0018061 glycerol teichoic acid (n=45), linked, glucose substituted + 0.0079397 Reduced glutathione + 0.042403 GTP + 41.257 proton + 0.081948 L-histidine + 0.0018061 Isoheptadecanoyllipoteichoic acid (n=24), linked, unsubstituted + 0.0018061 Isoheptadecanoyllipoteichoic acid (n=24), linked, N-acetyl-D-glucosamine + 0.0018061 Isoheptadecanoyllipoteichoic acid (n=24), linked, D-alanine substituted + 0.0018061 Isoheptadecanoyllipoteichoic acid (n=24), linked, glucose substituted + 0.27043 L-isoleucine + 0.0079397 potassium + 0.34746 L-leucine + 0.3237 L-lysinium(1+) + 0.1135 L-methionine + 0.0079397 magnesium + 0.0079397 Mn2+ + 0.0079397 Menaquinone 8 + 0.0079397 Nicotinamide adenine dinucleotide + 0.0079397 Nicotinamide adenine dinucleotide phosphate + 0.0085871 phosphatidylethanolamine (dioctadecanoyl, n-C18:0) + 0.0085871 Phosphatidylethanolamine (14-methyl-hexadecanoyl, anteiso-C17) + 0.0085871 Phosphatidylethanolamine (15-methyl-hexadecanoyl, iso-C17) + 0.0085871 Phosphatidylglycerol (dioctadecanoyl, n-C18:0) + 0.0085871 Phosphatidylglycerol (14-methyl-hexadecanoyl, anteiso-C17) + 0.0085871 Phosphatidylglycerol (15-methyl-hexadecanoyl, iso-C17) + 0.17619 L-phenylalanine + 0.0079397 Protoheme + 0.16103 L-proline + Protein biosynthesis + 0.0079397 Putrescine + 0.0079397 Pyridoxal 5-phosphate + 0.0079397 Ubiquinone-8 + 0.0079397 Riboflavin + RNA transcription + 0.21675 L-serine + 0.0079397 Siroheme + 0.0079397 sulfate + 0.0079397 Spermidine + 0.0018061 Stearoyllipoteichoic acid (n=24), linked, unsubstituted + 0.0018061 Stearoyllipoteichoic acid (n=24), linked, N-acetyl-D-glucosamine + 0.0018061 Stearoyllipoteichoic acid (n=24), linked, D-alanine substituted + 0.0018061 Stearoyllipoteichoic acid (n=24), linked, glucose substituted + 0.0018061 minor teichoic acid (acetylgalactosamine glucose phosphate, n=30) + 0.0079397 5,6,7,8-Tetrahydrofolate + 0.0079397 Thiamine diphosphate + 0.18684 L-threonine + 0.054496 L-tryptophan + 0.11104 L-tyrosine + 0.0018061 Undecaprenyl diphosphate + 0.028225 UTP + 0.30772 L-valine + 0.0079397 Zinc => 0.0072242 Peptidoglycan polymer (n-1 subunits) + 41.257 ADP + 0.0079397 apoprotein + Produced biomass + 0.0079397 Cobinamide + 0.0079397 5,6-Dimethylbenzimidazole + 45.354 Water + 41.2491 hydrogenphosphate + 0.18489 Diphosphate